One subsystem of GCA_002925905.1 (dienerlab/2026_strain_course), a genome-scale metabolic model of an organism or community that the file does not name: 117 reactions and 16 genes.

- CoA + 3-Oxoadipyl-CoA => Acetyl-CoA + Succinyl-CoA in the cytosol. Succinyl-CoA:acetyl-CoA C-acyltransferase (EC 2.3.1.16, 2.3.1.9), encoded by PRDB01000001_1_454 or PRDB01000006_1_122 or PRDB01000007_1_12 or PRDB01000009_1_35 or PRDB01000015_1_96.
- 2 Acetyl-CoA <=> CoA + Acetoacetyl-CoA in the cytosol. Acetyl-CoA:acetyl-CoA C-acetyltransferase (EC 2.3.1.16, 2.3.1.9), encoded by PRDB01000001_1_454 or PRDB01000006_1_122 or PRDB01000007_1_12 or PRDB01000009_1_35 or PRDB01000015_1_96.
- NAD + (S)-3-Hydroxybutyryl-CoA <=> H+ + NADH + Acetoacetyl-CoA in the cytosol. (S)-3-Hydroxybutanoyl-CoA:NAD+ oxidoreductase (EC 1.1.1.35), encoded by PRDB01000001_1_455 or PRDB01000007_1_10 or PRDB01000009_1_36.
- Acetyl-CoA + Propionyl-CoA <=> CoA + 2-Methylacetoacetyl-CoA in the cytosol. acetyl-CoA:propanoyl-CoA 2-C-acetyltransferase (EC 2.3.1.16, 2.3.1.9), encoded by PRDB01000001_1_454 or PRDB01000006_1_122 or PRDB01000007_1_12 or PRDB01000009_1_35 or PRDB01000015_1_96.
- Acetyl-CoA + Butyryl-CoA <=> CoA + 3-Oxohexanoyl-CoA in the cytosol. butanoyl-CoA:acetyl-CoA C-butanoyltransferase (EC 2.3.1.16, 2.3.1.9), encoded by PRDB01000001_1_454 or PRDB01000006_1_122 or PRDB01000007_1_12 or PRDB01000009_1_35 or PRDB01000015_1_96.
- NAD + (S)-Hydroxyhexanoyl-CoA <=> H+ + NADH + 3-Oxohexanoyl-CoA in the cytosol. (S)-Hydroxyhexanoyl-CoA:NAD+ oxidoreductase (EC 1.1.1.35), encoded by PRDB01000001_1_455 or PRDB01000007_1_10 or PRDB01000009_1_36.
- Acetyl-CoA + Octanoyl-CoA <=> CoA + 3-Oxodecanoyl-CoA in the cytosol. Octanoyl-CoA:acetyl-CoA C-acyltransferase (EC 2.3.1.16, 2.3.1.9), encoded by PRDB01000001_1_454 or PRDB01000006_1_122 or PRDB01000007_1_12 or PRDB01000009_1_35 or PRDB01000015_1_96.
- NAD + (S)-Hydroxydecanoyl-CoA <=> H+ + NADH + 3-Oxodecanoyl-CoA in the cytosol. (S)-Hydroxydecanoyl-CoA:NAD+ oxidoreductase (EC 1.1.1.35), encoded by PRDB01000001_1_455 or PRDB01000007_1_10 or PRDB01000009_1_36.
- Acetyl-CoA + Myristoyl-CoA <=> CoA + 3-Oxopalmitoyl-CoA in the cytosol. myristoyl-CoA:acetylCoA C-myristoyltransferase (EC 2.3.1.16, 2.3.1.9), encoded by PRDB01000001_1_454 or PRDB01000006_1_122 or PRDB01000007_1_12 or PRDB01000009_1_35 or PRDB01000015_1_96.
- NAD + (S)-3-Hydroxyhexadecanoyl-CoA <=> H+ + NADH + 3-Oxopalmitoyl-CoA in the cytosol. (S)-3-Hydroxyhexadecanoyl-CoA:NAD+ oxidoreductase (EC 1.1.1.35), encoded by PRDB01000001_1_455 or PRDB01000007_1_10 or PRDB01000009_1_36.
- Acetyl-CoA + Decanoyl-CoA <=> CoA + 3-Oxododecanoyl-CoA in the cytosol. Decanoyl-CoA:acetyl-CoA C-acyltransferase (EC 2.3.1.16, 2.3.1.9), encoded by PRDB01000001_1_454 or PRDB01000006_1_122 or PRDB01000007_1_12 or PRDB01000009_1_35 or PRDB01000015_1_96.
- NAD + (S)-3-Hydroxydodecanoyl-CoA <=> H+ + NADH + 3-Oxododecanoyl-CoA in the cytosol. (S)-3-Hydroxydodecanoyl-CoA:NAD+ oxidoreductase (EC 1.1.1.35), encoded by PRDB01000001_1_455 or PRDB01000007_1_10 or PRDB01000009_1_36.
- Acetyl-CoA + Hexanoyl-CoA <=> CoA + 3-Oxooctanoyl-CoA in the cytosol. Hexanoyl-CoA:acetyl-CoA C-acyltransferase (EC 2.3.1.16, 2.3.1.9), encoded by PRDB01000001_1_454 or PRDB01000006_1_122 or PRDB01000007_1_12 or PRDB01000009_1_35 or PRDB01000015_1_96.
- NAD + (S)-Hydroxyoctanoyl-CoA <=> H+ + NADH + 3-Oxooctanoyl-CoA in the cytosol. (S)-Hydroxyoctanoyl-CoA:NAD+ oxidoreductase (EC 1.1.1.35), encoded by PRDB01000001_1_455 or PRDB01000007_1_10 or PRDB01000009_1_36.
- CoA + Benzoyl acetyl-CoA <=> H+ + Acetyl-CoA + Benzoyl-CoA in the cytosol. rxn03796 (EC 2.3.1.16, 2.3.1.9), encoded by PRDB01000001_1_454 or PRDB01000006_1_122 or PRDB01000007_1_12 or PRDB01000009_1_35 or PRDB01000015_1_96.
- Acetyl-CoA + Acyl-CoA <=> CoA + 3-Oxoacyl-CoA in the cytosol. Acyl-CoA:acetyl-CoA C-acyltransferase (EC 2.3.1.16, 2.3.1.9), encoded by PRDB01000001_1_454 or PRDB01000006_1_122 or PRDB01000007_1_12 or PRDB01000009_1_35 or PRDB01000015_1_96.
- NAD + (S)-3-Hydroxyacyl-CoA <=> H+ + NADH + 3-Oxoacyl-CoA in the cytosol. (3S)-3-Hydroxyacyl-CoA:NAD+ oxidoreductase (EC 1.1.1.35), encoded by PRDB01000001_1_455 or PRDB01000007_1_10 or PRDB01000009_1_36.
- Acetyl-CoA + Lauroyl-CoA <=> CoA + 3-Oxotetradecanoyl-CoA in the cytosol. Lauroyl-CoA:acetyl-CoA C-acyltransferase (EC 2.3.1.16, 2.3.1.9), encoded by PRDB01000001_1_454 or PRDB01000006_1_122 or PRDB01000007_1_12 or PRDB01000009_1_35 or PRDB01000015_1_96.
- H+ + NADH + 3-Oxotetradecanoyl-CoA => NAD + (S)-3-Hydroxytetradecanoyl-CoA in the cytosol. (S)-3-Hydroxytetradecanoyl-CoA:NAD+ oxidoreductase (EC 1.1.1.35), encoded by PRDB01000001_1_455 or PRDB01000007_1_10 or PRDB01000009_1_36.
- (S)-3-Hydroxytetradecanoyl-CoA <=> H2O + (2E)-Tetradecenoyl-CoA in the cytosol. (S)-3-Hydroxytetradecanoyl-CoA hydro-lyase (EC 4.2.1.17), encoded by PRDB01000001_1_455 or PRDB01000007_1_8 or PRDB01000007_1_9 or PRDB01000009_1_36.
- H+ + FAD + Myristoyl-CoA <=> FADH2 + (2E)-Tetradecenoyl-CoA in the cytosol. Tetradecanoyl-CoA:(acceptor) 2,3-oxidoreductase (EC 1.3.8.7), encoded by PRDB01000001_1_1195.
- Acetyl-CoA + OPC6-CoA <=> CoA + 3-Oxo-OPC8-CoA in the cytosol. rxn07681 (EC 2.3.1.16, 2.3.1.9), encoded by PRDB01000001_1_454 or PRDB01000006_1_122 or PRDB01000007_1_12 or PRDB01000009_1_35 or PRDB01000015_1_96.
- NAD + 3-Hydroxy-OPC8-CoA <=> H+ + NADH + 3-Oxo-OPC8-CoA in the cytosol. rxn07680 (EC 1.1.1.35), encoded by PRDB01000001_1_455 or PRDB01000007_1_10 or PRDB01000009_1_36.
- Acetyl-CoA + OPC4-CoA <=> CoA + 3-Oxo-OPC6-CoA in the cytosol. rxn07685 (EC 2.3.1.16, 2.3.1.9), encoded by PRDB01000001_1_454 or PRDB01000006_1_122 or PRDB01000007_1_12 or PRDB01000009_1_35 or PRDB01000015_1_96.
- NAD + 3-Hydroxy-OPC6-CoA <=> H+ + NADH + 3-Oxo-OPC6-CoA in the cytosol. rxn07684 (EC 1.1.1.35), encoded by PRDB01000001_1_455 or PRDB01000007_1_10 or PRDB01000009_1_36.
- Acetyl-CoA + (+)-7-Isojasmonic acid CoA <=> CoA + 3-Oxo-OPC4-CoA in the cytosol. rxn07689 (EC 2.3.1.16, 2.3.1.9), encoded by PRDB01000001_1_454 or PRDB01000006_1_122 or PRDB01000007_1_12 or PRDB01000009_1_35 or PRDB01000015_1_96.
- NAD + 3-Hydroxy-OPC4-CoA <=> H+ + NADH + 3-Oxo-OPC4-CoA in the cytosol. rxn07688 (EC 1.1.1.35), encoded by PRDB01000001_1_455 or PRDB01000007_1_10 or PRDB01000009_1_36.
- Acetyl-CoA + (4Z,7Z,10Z,13Z,16Z,19Z)-Docosahexaenoyl-CoA <=> CoA + (6Z,9Z,12Z,15Z,18Z,21Z)-3-Oxotetracosahexa-6,9,12,15,18,21-enoyl-CoA in the cytosol. rxn07727 (EC 2.3.1.16, 2.3.1.9), encoded by PRDB01000001_1_454 or PRDB01000006_1_122 or PRDB01000007_1_12 or PRDB01000009_1_35 or PRDB01000015_1_96.
- NAD + (6Z,9Z,12Z,15Z,18Z,21Z)-3-Hydroxytetracosahexa-6,9,12,15,18,21- enoyl-CoA <=> H+ + NADH + (6Z,9Z,12Z,15Z,18Z,21Z)-3-Oxotetracosahexa-6,9,12,15,18,21-enoyl-CoA in the cytosol. rxn07726 (EC 1.1.1.35, 1.1.1.211), encoded by PRDB01000001_1_455 or PRDB01000007_1_10 or PRDB01000009_1_36.
- Acetyl-CoA + (4Z,7Z,10Z,13Z,16Z)-Docosapentaenoyl-CoA <=> CoA + (6Z,9Z,12Z,15Z,18Z)-3-Oxotetracosapenta-6,9,12,15,18-enoyl-CoA in the cytosol. rxn07743 (EC 2.3.1.16, 2.3.1.9), encoded by PRDB01000001_1_454 or PRDB01000006_1_122 or PRDB01000007_1_12 or PRDB01000009_1_35 or PRDB01000015_1_96.
- NAD + (6Z,9Z,12Z,15Z,18Z)-3-Hydroxytetracosapenta-6,9,12,15,18-enoyl-CoA <=> H+ + NADH + (6Z,9Z,12Z,15Z,18Z)-3-Oxotetracosapenta-6,9,12,15,18-enoyl-CoA in the cytosol. rxn07742 (EC 1.1.1.35, 1.1.1.211), encoded by PRDB01000001_1_455 or PRDB01000007_1_10 or PRDB01000009_1_36.
- CoA + 7-Methyl-3-oxo-6-octenoyl-CoA <=> Acetyl-CoA + 5-Methylhex-4-enoyl-CoA in the cytosol. 7-methyl-3-oxo-6-octenoyl-CoA:acetyl-CoA C-acyltransferase (EC 2.3.1.16, 2.3.1.9), encoded by PRDB01000001_1_454 or PRDB01000006_1_122 or PRDB01000007_1_12 or PRDB01000009_1_35 or PRDB01000015_1_96.
- CoA + 5-Methyl-3-oxo-4-hexenoyl-CoA <=> H+ + Acetyl-CoA + Dimethylacryloyl-CoA in the cytosol. 3-methylcrotonyl-CoA:acetyl-CoA C-acyltransferase (EC 2.3.1.16, 2.3.1.9), encoded by PRDB01000001_1_454 or PRDB01000006_1_122 or PRDB01000007_1_12 or PRDB01000009_1_35 or PRDB01000015_1_96.
- 3-Hydroxyisovaleryl-CoA <=> H2O + H+ + Dimethylacryloyl-CoA in the cytosol. 3-Hydroxyisopentyl-CoA hydro-lyase (EC 4.2.1.17), encoded by PRDB01000001_1_455 or PRDB01000007_1_8 or PRDB01000007_1_9 or PRDB01000009_1_36.
- ATP + CoA + Butyrate => PPi + H+ + AMP + Butyryl-CoA in the cytosol. Butanoate:CoA ligase (AMP-forming) (EC 6.2.1.2, 6.2.1.3), encoded by PRDB01000002_1_336.
- ATP + CoA + Palmitate => PPi + H+ + AMP + Palmitoyl-CoA in the cytosol. Palmitate:CoA ligase (AMP-forming) (EC 6.2.1.2, 6.2.1.3), encoded by PRDB01000002_1_336.
- H+ + FAD + Palmitoyl-CoA => FADH2 + (2E)-Hexadecenoyl-CoA in the cytosol. Palmitoyl-CoA:oxygen 2-oxidoreductase (EC 1.3.8.7), encoded by PRDB01000001_1_1195.
- (S)-3-Hydroxyhexadecanoyl-CoA <=> H2O + (2E)-Hexadecenoyl-CoA in the cytosol. (S)-3-Hydroxyhexadecanoyl-CoA hydro-lyase (EC 4.2.1.17), encoded by PRDB01000001_1_455 or PRDB01000007_1_8 or PRDB01000007_1_9 or PRDB01000009_1_36.
- O2 + 2 Isobutyryl-CoA => 2 H2O + 2 Methacrylyl-CoA in the cytosol. 2-Methylpropanoyl-CoA:oxygen 2,3-oxidoreductase (EC 1.3.8.1), no gene assigned.
- H2O + Methacrylyl-CoA <=> (S)-3-Hydroxyisobutyryl-CoA in the cytosol. (S)-3-Hydroxyisobutyryl-CoA hydro-lyase (EC 4.2.1.17), encoded by PRDB01000001_1_455 or PRDB01000007_1_8 or PRDB01000007_1_9 or PRDB01000009_1_36.
- H2O + H+ + Methacrylyl-CoA <=> 3-Hydroxyisobutyryl-CoA in the cytosol. Enoyl-CoA hydratase (EC 4.2.1.17), encoded by PRDB01000001_1_455 or PRDB01000007_1_8 or PRDB01000007_1_9 or PRDB01000009_1_36.
- (S)-3-Hydroxybutyryl-CoA <=> H2O + Crotonyl-CoA in the cytosol. (S)-3-Hydroxybutanoyl-CoA hydro-lyase (EC 4.2.1.55), encoded by PRDB01000002_1_3 or PRDB01000007_1_2.
- FADH2 + Crotonyl-CoA => H+ + FAD + Butyryl-CoA in the cytosol. Butanoyl-CoA:oxygen 2-oxidoreductase (EC 1.3.8.1), no gene assigned.
- (R)-3-Hydroxybutanoyl-CoA <=> H2O + Crotonyl-CoA in the cytosol. (3R)-3-Hydroxybutanoyl-CoA hydro-lyase (EC 4.2.1.55), encoded by PRDB01000002_1_3 or PRDB01000007_1_2.
- H2O + H+ + Crotonyl-CoA <=> 3-Hydroxybutanoyl-CoA in the cytosol. rxn03874 (EC 4.2.1.55), encoded by PRDB01000002_1_3 or PRDB01000007_1_2.
- 3-Hydroxypropanoyl-CoA <=> H2O + Acrylyl-CoA in the cytosol. 3-Hydroxypropionyl-CoA hydro-lyase (EC 4.2.1.17), encoded by PRDB01000001_1_455 or PRDB01000007_1_8 or PRDB01000007_1_9 or PRDB01000009_1_36.
- O2 + 2 2-Methylbutyryl-CoA => 2 H2O + 2 Tiglyl-CoA in the cytosol. (S)-2-methylbutanoyl-CoA:oxygen 2,3-oxidoreductase (EC 1.3.8.1), no gene assigned.
- 2-methyl-3-hydroxy-butyryl-CoA <=> H2O + Tiglyl-CoA in the cytosol. (2S,3S)-3-Hydroxy-2-methylbutanoyl-CoA hydro-liase (EC 4.2.1.17), encoded by PRDB01000001_1_455 or PRDB01000007_1_8 or PRDB01000007_1_9 or PRDB01000009_1_36.
- H2O + H+ + Tiglyl-CoA <=> 3-Hydroxy-2-methyl-butyryl-CoA in the cytosol. Enoyl-CoA-hydratase-1 (EC 4.2.1.17), encoded by PRDB01000001_1_455 or PRDB01000007_1_8 or PRDB01000007_1_9 or PRDB01000009_1_36.
- H+ + FAD + Isovaleryl-CoA => FADH2 + Dimethylacryloyl-CoA in the cytosol. 3-Methylbutanoyl-CoA:(acceptor) 2,3-oxidoreductase (EC 1.3.8.7), encoded by PRDB01000001_1_669 or PRDB01000006_1_14.
- (3Z)-Dodecenoyl-CoA <=> H+ + (2E)-Dodecenoyl-CoA in the cytosol. 3-cis-Dodecenoyl-CoA delta3-cis-delta2-trans-isomerase (EC 5.3.3.8), encoded by PRDB01000001_1_455 or PRDB01000009_1_36.
- H+ + FAD + Lauroyl-CoA <=> FADH2 + (2E)-Dodecenoyl-CoA in the cytosol. Lauroyl-CoA:(acceptor) 2,3-oxidoreductase (EC 1.3.8.7), encoded by PRDB01000001_1_1195.
- (S)-3-Hydroxydodecanoyl-CoA <=> H2O + (2E)-Dodecenoyl-CoA in the cytosol. (S)-3-Hydroxydodecanoyl-CoA hydro-lyase (EC 4.2.1.17), encoded by PRDB01000001_1_455 or PRDB01000007_1_8 or PRDB01000007_1_9 or PRDB01000009_1_36.
- (S)-Hydroxydecanoyl-CoA <=> H2O + (2E)-Decenoyl-CoA in the cytosol. (S)-Hydroxydecanoyl-CoA hydro-lyase (EC 4.2.1.17), encoded by PRDB01000001_1_455 or PRDB01000007_1_8 or PRDB01000007_1_9 or PRDB01000009_1_36.
- H+ + FAD + Decanoyl-CoA <=> FADH2 + (2E)-Decenoyl-CoA in the cytosol. Decanoyl-CoA:(acceptor) 2,3-oxidoreductase (EC 1.3.8.7), encoded by PRDB01000001_1_1195.
- (S)-Hydroxyoctanoyl-CoA <=> H2O + (2E)-Octenoyl-CoA in the cytosol. (S)-Hydroxyoctanoyl-CoA hydro-lyase (EC 4.2.1.17), encoded by PRDB01000001_1_455 or PRDB01000007_1_8 or PRDB01000007_1_9 or PRDB01000009_1_36.
- H+ + FAD + Octanoyl-CoA <=> FADH2 + (2E)-Octenoyl-CoA in the cytosol. Octanoyl-CoA:oxygen 2-oxidoreductase (EC 1.3.8.7), encoded by PRDB01000001_1_1195.
- (S)-Hydroxyhexanoyl-CoA <=> H2O + (2E)-Hexenoyl-CoA in the cytosol. (S)-Hydroxyhexanoyl-CoA hydro-lyase (EC 4.2.1.17), encoded by PRDB01000001_1_455 or PRDB01000007_1_8 or PRDB01000007_1_9 or PRDB01000009_1_36.
- H+ + FAD + Hexanoyl-CoA <=> FADH2 + (2E)-Hexenoyl-CoA in the cytosol. Hexanoyl-CoA:(acceptor) 2,3-oxidoreductase (EC 1.3.8.7), no gene assigned.
- cis,cis-3,6-Dodecadienoyl-CoA <=> trans,cis-Lauro-2,6-dienoyl-CoA in the cytosol. cis,cis-3,6-Dodecadienoyl-CoA delta3-cis-delta2-trans-isomerase (EC 5.3.3.8), encoded by PRDB01000001_1_455 or PRDB01000009_1_36.
- NAD + 3alpha,7alpha,24-Trihydroxy-5beta-cholestanoyl-CoA <=> H+ + NADH + 3alpha,7alpha-Dihydroxy-5beta-24-oxocholestanoyl-CoA in the cytosol. 3alpha,7alpha,24-trihydroxy-5beta-cholestanoyl-CoA:NAD+ oxidoreductase (EC 1.1.1.35), encoded by PRDB01000001_1_455 or PRDB01000007_1_10 or PRDB01000009_1_36.
- CoA + 3alpha,7alpha-Dihydroxy-5beta-24-oxocholestanoyl-CoA => Propionyl-CoA + Chenodeoxyglycocholoyl-CoA in the cytosol. acetyl-CoA C-acyltransferase, putative / 3-ketoacyl-CoA thiolase, putative (EC 2.3.1.16, 2.3.1.9), encoded by PRDB01000001_1_454 or PRDB01000006_1_122 or PRDB01000007_1_12 or PRDB01000009_1_35 or PRDB01000015_1_96.
- 2 H+ + FAD + Propionyl-CoA => Acrylyl-CoA + FADH2 in the cytosol. Propanoyl-CoA:(acceptor) 2,3-oxidoreductase (EC 1.3.8.7), no gene assigned.
- 2 H+ + Propionyl-CoA + Electron-transferring flavoprotein => Acrylyl-CoA + Reduced electron-transferring flavoprotein in the cytosol. Propanoyl-CoA:(acceptor) 2,3-oxidoreductase (EC 1.3.8.7), encoded by PRDB01000001_1_1195.
- NAD + 3alpha,7alpha,12alpha,24-Tetrahydroxy-5beta-cholestanoyl-CoA <=> H+ + NADH + 3alpha,7alpha,12alpha-Trihydroxy-5beta-24-oxocholestanoyl-CoA in the cytosol. 3alpha,7alpha,12alpha,24-tetrahydroxy-5beta-cholestanoyl-CoA:NAD+ oxidoreductase (EC 1.1.1.35), encoded by PRDB01000001_1_455 or PRDB01000007_1_10 or PRDB01000009_1_36.
- NAD + (24R,25R)-3alpha,7alpha,12alpha,24-Tetrahydroxy-5beta-cholestan-26- oyl-CoA <=> H+ + NADH + 3alpha,7alpha,12alpha-Trihydroxy-5beta-24-oxocholestanoyl-CoA in the cytosol. 3alpha,7alpha,12alpha,24-tetrahydroxy-5beta-cholestanoyl-CoA:NAD+ oxidoreductase (EC 1.1.1.35), encoded by PRDB01000001_1_455 or PRDB01000007_1_10 or PRDB01000009_1_36.
- NAD + (Hydroxymethylphenyl)succinyl-CoA <=> H+ + NADH + Benzoylsuccinyl-CoA in the cytosol. (3S)-3-Hydroxyacyl-CoA:NAD+ oxidoreductase (EC 1.1.1.35), encoded by PRDB01000001_1_455 or PRDB01000007_1_10 or PRDB01000009_1_36.
- H2O + cis-2-Methyl-5-isopropylhexa-2,5-dienoyl-CoA <=> 3-Hydroxy-2,6-dimethyl-5-methylene-heptanoyl-CoA in the cytosol. cis-2-Methyl-5-isopropylhexa-2,5-dienoyl-CoA hydro-lyase (EC 4.2.1.17), encoded by PRDB01000001_1_455 or PRDB01000007_1_8 or PRDB01000007_1_9 or PRDB01000009_1_36.
- H2O + trans-2-Methyl-5-isopropylhexa-2,5-dienoyl-CoA <=> 3-Hydroxy-2,6-dimethyl-5-methylene-heptanoyl-CoA in the cytosol. trans-2-Methyl-5-isopropylhexa-2,5-dienoyl-CoA hydro-lyase (EC 4.2.1.17), encoded by PRDB01000001_1_455 or PRDB01000007_1_8 or PRDB01000007_1_9 or PRDB01000009_1_36.
- H+ + NADH + 3-Oxoadipyl-CoA => NAD + (3S)-3-Hydroxyadipyl-CoA in the cytosol. (S)-3-hydroxyacyl-CoA:NAD+ oxidoreductase (EC 1.1.1.35), encoded by PRDB01000001_1_455 or PRDB01000007_1_10 or PRDB01000009_1_36.
- H2O + 5-Carboxy-2-pentenoyl-CoA <=> H+ + (3S)-3-Hydroxyadipyl-CoA in the cytosol. (3S)-3-hydroxyacyl-CoA hydro-lyase (EC 4.2.1.17), encoded by PRDB01000001_1_455 or PRDB01000007_1_8 or PRDB01000007_1_9 or PRDB01000009_1_36.
- ATP + CoA + fa1 => PPi + AMP + fa1coa in the cytosol. FACOAL140(ISO) (EC 6.2.1.2, 6.2.1.3), encoded by PRDB01000002_1_336.
- ATP + CoA + fa4 => PPi + AMP + fa4coa in the cytosol. FACOAL150(anteiso) (EC 6.2.1.2, 6.2.1.3), encoded by PRDB01000002_1_336.
- ATP + CoA + fa3 => PPi + AMP + fa3coa in the cytosol. FACOAL150(ISO) (EC 6.2.1.2, 6.2.1.3), encoded by PRDB01000002_1_336.
- ATP + CoA + fa6 => PPi + AMP + fa6coa in the cytosol. FACOAL160(ISO) (EC 6.2.1.2, 6.2.1.3), encoded by PRDB01000002_1_336.
- ATP + CoA + fa12 => PPi + AMP + fa12coa in the cytosol. FACOAL170(anteiso) (EC 6.2.1.2, 6.2.1.3), encoded by PRDB01000002_1_336.
- ATP + CoA + fa11 => PPi + AMP + fa11coa in the cytosol. FACOAL170(ISO) (EC 6.2.1.2, 6.2.1.3), encoded by PRDB01000002_1_336.
- ATP + CoA + Myristic acid => PPi + H+ + AMP + Myristoyl-CoA in the cytosol. acyl-coenzyme A ligase (EC 6.2.1.2, 6.2.1.3), encoded by PRDB01000002_1_336.
- (S)-3-Hydroxyacyl-CoA <=> H2O + trans-2-Enoyl-CoA in the cytosol. (3S)-3-Hydroxyacyl-CoA hydro-lyase (EC 4.2.1.17), encoded by PRDB01000001_1_455 or PRDB01000007_1_8 or PRDB01000007_1_9 or PRDB01000009_1_36.
- (R)-3-Hydroxyacyl-CoA <=> H2O + cis-2,3-Dehydroacyl-CoA in the cytosol. (3R)-3-Hydroxyacyl-CoA hydro-lyase (EC 4.2.1.17), encoded by PRDB01000001_1_455 or PRDB01000007_1_8 or PRDB01000007_1_9 or PRDB01000009_1_36.
- 3-Hydroxy-OPC8-CoA <=> H2O + trans-2-Enoyl-OPC8-CoA in the cytosol. rxn07679 (EC 4.2.1.17), encoded by PRDB01000001_1_455 or PRDB01000007_1_8 or PRDB01000007_1_9 or PRDB01000009_1_36.
- 3-Hydroxy-OPC6-CoA <=> H2O + trans-2-Enoyl-OPC6-CoA in the cytosol. rxn07683 (EC 4.2.1.17), encoded by PRDB01000001_1_455 or PRDB01000007_1_8 or PRDB01000007_1_9 or PRDB01000009_1_36.
- 3-Hydroxy-OPC4-CoA <=> H2O + trans-2-Enoyl-OPC4-CoA in the cytosol. rxn07687 (EC 4.2.1.17), encoded by PRDB01000001_1_455 or PRDB01000007_1_8 or PRDB01000007_1_9 or PRDB01000009_1_36.
- H2O + (2E)-5-Methylhexa-2,4-dienoyl-CoA <=> 3-Hydroxy-5-methylhex-4-enoyl-CoA in the cytosol. 3-hydroxy-5-methylhex-4-enoyl-CoA hydro-lyase (EC 4.2.1.17), encoded by PRDB01000001_1_455 or PRDB01000007_1_8 or PRDB01000007_1_9 or PRDB01000009_1_36.
- NAD + 3-Hydroxy-5-methylhex-4-enoyl-CoA <=> H+ + NADH + 5-Methyl-3-oxo-4-hexenoyl-CoA in the cytosol. 3-hydroxy-5-methylhex-4-enoyl-CoA:NAD+ oxidoreductase (EC 1.1.1.35), encoded by PRDB01000001_1_455 or PRDB01000007_1_10 or PRDB01000009_1_36.
- (S)-3-Hydroxyoctadecanoyl-CoA <=> H2O + (2E)-Octadecenoyl-CoA in the cytosol. 3-hydroxyacyl-CoA dehydratase (3-hydroxyoctadecanoyl-CoA) (EC 4.2.1.17), encoded by PRDB01000001_1_455 or PRDB01000007_1_8 or PRDB01000007_1_9 or PRDB01000009_1_36.
- ATP [cytosol] + CoA [cytosol] + H+ [extracellular space] + Decanoate [extracellular space] => PPi [cytosol] + 2 H+ [cytosol] + AMP [cytosol] + Decanoyl-CoA [cytosol]. fatty-acid-CoA ligase (decanoate transport via vectoral Co-A coupling) (EC 6.2.1.2, 6.2.1.3), encoded by PRDB01000002_1_336.
- ATP [cytosol] + CoA [cytosol] + H+ [extracellular space] + ddca [extracellular space] => PPi [cytosol] + 2 H+ [cytosol] + AMP [cytosol] + Lauroyl-CoA [cytosol]. fatty-acid-CoA ligase (dodecanoate transport via vectoral Co-A coupling) (EC 6.2.1.2, 6.2.1.3), encoded by PRDB01000002_1_336.
- ATP [cytosol] + CoA [cytosol] + H+ [extracellular space] + Myristic acid [extracellular space] => PPi [cytosol] + 2 H+ [cytosol] + AMP [cytosol] + Myristoyl-CoA [cytosol]. fatty-acid-CoA ligase (tetradecanoate transport via vectoral Co-A coupling) (EC 6.2.1.2, 6.2.1.3), encoded by PRDB01000002_1_336.
- ATP [cytosol] + CoA [cytosol] + H+ [extracellular space] + tetradecenoate [extracellular space] => PPi [cytosol] + H+ [cytosol] + AMP [cytosol] + Tetradecenoyl-CoA [cytosol]. fatty-acid-CoA ligase (tetradecenoate transport via vectoral Co-A coupling) (EC 6.2.1.2, 6.2.1.3), encoded by PRDB01000002_1_336.
- Tetradecenoyl-CoA => H+ + (2E)-Tetradecenoyl-CoA in the cytosol. tetradecenoyl-coa cis-trans isomerization (EC 5.3.3.8), encoded by PRDB01000001_1_455 or PRDB01000009_1_36.
- ATP [cytosol] + CoA [cytosol] + H+ [extracellular space] + Palmitate [extracellular space] => PPi [cytosol] + 2 H+ [cytosol] + AMP [cytosol] + Palmitoyl-CoA [cytosol]. fatty-acid-CoA ligase (hexadecanoate transport via vectoral Co-A coupling) (EC 6.2.1.2, 6.2.1.3), encoded by PRDB01000002_1_336.
- ATP [cytosol] + CoA [cytosol] + H+ [extracellular space] + hexadecenoate [extracellular space] => PPi [cytosol] + H+ [cytosol] + AMP [cytosol] + Hexadecenoyl-CoA [cytosol]. fatty-acid-CoA ligase (hexadecenoate transport via vectoral Co-A coupling) (EC 6.2.1.2, 6.2.1.3), encoded by PRDB01000002_1_336.
- Hexadecenoyl-CoA => H+ + (2E)-Hexadecenoyl-CoA in the cytosol. hexadecenoyl-coa cis-trans isomerization (EC 5.3.3.8), encoded by PRDB01000001_1_455 or PRDB01000009_1_36.
- ATP [cytosol] + CoA [cytosol] + H+ [extracellular space] + ocdca [extracellular space] => PPi [cytosol] + 2 H+ [cytosol] + AMP [cytosol] + strcoa [cytosol]. fatty-acid-CoA ligase (octadecanoate transport via vectoral Co-A coupling) (EC 6.2.1.2, 6.2.1.3), encoded by PRDB01000002_1_336.
- 2 H+ + FAD + strcoa => FADH2 + (2E)-Octadecenoyl-CoA in the cytosol. acyl-CoA dehydrogenase (octadecanoyl-CoA) (EC 1.3.8.7), encoded by PRDB01000001_1_1195.
- ATP [cytosol] + CoA [cytosol] + H+ [extracellular space] + octadecenoate [extracellular space] => PPi [cytosol] + H+ [cytosol] + AMP [cytosol] + Octadecenoyl-CoA [cytosol]. fatty-acid-CoA ligase (octadecenoate transport via vectoral Co-A coupling) (EC 6.2.1.2, 6.2.1.3), encoded by PRDB01000002_1_336.
- Octadecenoyl-CoA => (2E)-Octadecenoyl-CoA in the cytosol. Octadecenoyl-coa cis-trans isomerization (EC 5.3.3.8), encoded by PRDB01000001_1_455 or PRDB01000009_1_36.
- ATP [cytosol] + CoA [cytosol] + H+ [extracellular space] + Hexanoate [extracellular space] => PPi [cytosol] + 2 H+ [cytosol] + AMP [cytosol] + Hexanoyl-CoA [cytosol]. fatty-acid-CoA ligase (hexanoate transport via vectoral Co-A coupling) (EC 6.2.1.2, 6.2.1.3), encoded by PRDB01000002_1_336.
- ATP [cytosol] + CoA [cytosol] + H+ [extracellular space] + octanoate [extracellular space] => PPi [cytosol] + 2 H+ [cytosol] + AMP [cytosol] + Octanoyl-CoA [cytosol]. fatty-acid-CoA ligase (octanoate transport via vectoral Co-A coupling) (EC 6.2.1.2, 6.2.1.3), encoded by PRDB01000002_1_336.
- NAD + (S)-3-Hydroxyoctadecanoyl-CoA => H+ + NADH + 3-Oxostearoyl-CoA in the cytosol. 3-hydroxyacyl-CoA dehydrogenase (3-oxooctadecanoyl-CoA) (EC 1.1.1.35), encoded by PRDB01000001_1_455 or PRDB01000007_1_10 or PRDB01000009_1_36.
- CoA + 3-Oxostearoyl-CoA => H+ + Acetyl-CoA + Palmitoyl-CoA in the cytosol. 3-ketoacyl-CoA thiolase (EC 2.3.1.16, 2.3.1.9), encoded by PRDB01000001_1_454 or PRDB01000006_1_122 or PRDB01000007_1_12 or PRDB01000009_1_35 or PRDB01000015_1_96.
- ATP + CoA + octanoate => PPi + H+ + AMP + Octanoyl-CoA in the cytosol. octanoyl-CoA ligase (EC 6.2.1.2, 6.2.1.3), encoded by PRDB01000002_1_336.
- ATP + CoA + octadecynoate => PPi + AMP + Octadecynoyl-CoA in the cytosol. fatty-acid--CoA ligase (octadecynoate) (EC 6.2.1.2, 6.2.1.3), encoded by PRDB01000002_1_336.
- ATP + CoA + ocdca => PPi + H+ + AMP + strcoa in the cytosol. acyl-coenzyme A ligase (EC 6.2.1.2, 6.2.1.3), encoded by PRDB01000002_1_336.
- ATP + CoA + ddca => PPi + H+ + AMP + Lauroyl-CoA in the cytosol. acyl-coenzyme A ligase (EC 6.2.1.2, 6.2.1.3), encoded by PRDB01000002_1_336.
- ATP + CoA + Decanoate => PPi + H+ + AMP + Decanoyl-CoA in the cytosol. fatty-acid--CoA ligase (decanoate), peroxisomal (EC 6.2.1.2, 6.2.1.3), encoded by PRDB01000002_1_336.
- ATP + CoA + Fatty acid (Iso-C16:1) <=> PPi + H+ + AMP + Iso-C16:1 CoA in the cytosol. fatty-acid--CoA ligase (Iso-C16:1) (EC 6.2.1.2, 6.2.1.3), encoded by PRDB01000002_1_336.
- ATP + CoA + Fatty acid (Anteiso-C17:1) <=> PPi + H+ + AMP + Anteiso-C17:1 CoA in the cytosol. fatty-acid--CoA ligase (anteiso-C17:1) (EC 6.2.1.2, 6.2.1.3), encoded by PRDB01000002_1_336.
- ATP + CoA + Fatty acid (Iso-C17:1) <=> PPi + H+ + AMP + Iso-C17:1 CoA in the cytosol. fatty-acid--CoA ligase (Iso-C17:1) (EC 6.2.1.2, 6.2.1.3), encoded by PRDB01000002_1_336.
- ATP + CoA + fa1 => PPi + AMP + Iso-C14:0 CoA in the cytosol. fatty-acid--CoA ligase (Iso-C14:0) (EC 6.2.1.2, 6.2.1.3), encoded by PRDB01000002_1_336.
- ATP + CoA + fa4 => PPi + AMP + Anteiso-C15:0 CoA in the cytosol. fatty-acid--CoA ligase (anteiso-C15:0) (EC 6.2.1.2, 6.2.1.3), encoded by PRDB01000002_1_336.
- ATP + CoA + fa3 => PPi + AMP + Iso-C15:0 CoA in the cytosol. fatty-acid--CoA ligase (Iso-C15:0) (EC 6.2.1.2, 6.2.1.3), encoded by PRDB01000002_1_336.
- ATP + CoA + fa6 => PPi + AMP + Iso-C16:0 CoA in the cytosol. fatty-acid--CoA ligase (Iso-C16:0) (EC 6.2.1.2, 6.2.1.3), encoded by PRDB01000002_1_336.
- ATP + CoA + fa11 => PPi + AMP + Iso-C17:0 CoA in the cytosol. fatty-acid--CoA ligase (Iso-C17:0) (EC 6.2.1.2, 6.2.1.3), encoded by PRDB01000002_1_336.
- ATP + CoA + Oleate => PPi + H+ + AMP + cis-octadec-9-enoyl-coa in the cytosol. acyl coa transferase (c18:1(c9)) (EC 6.2.1.2, 6.2.1.3), encoded by PRDB01000002_1_336.
- NAD + (2R)-3-hydroxy-2-methylpropanoate <=> H+ + NADH + (2S)-2-methyl-3-oxopropanoate in the cytosol. 3-Hydroxy-2-methylpropanoate:NAD+ oxidoreductase (EC 1.1.1.35), encoded by PRDB01000001_1_455 or PRDB01000007_1_10 or PRDB01000009_1_36.

Genes: PRDB01000001_1_454, PRDB01000006_1_122, PRDB01000007_1_12, PRDB01000009_1_35, PRDB01000015_1_96, PRDB01000002_1_336, PRDB01000001_1_1195, PRDB01000001_1_455, PRDB01000007_1_10, PRDB01000009_1_36, PRDB01000002_1_3, PRDB01000007_1_2, PRDB01000007_1_8, PRDB01000007_1_9, PRDB01000001_1_669, PRDB01000006_1_14

Subsystem: oleate beta-oxidation